Dioxin degradation in Helicobacter pylori (strain v225d)
Subsystem of Path2Models BMID000000142429, a genome-scale metabolic model of Helicobacter pylori (strain v225d). It holds 1 reaction and 1 gene.
The model assigns no subsystems; reactions are grouped by the KEGG pathway of their KEGG reaction, so a group may be only a fragment of its pathway. Arrows are two-way because the pipeline did not curate directions.

1. R03966 (MNXR59574_i), EC 5.3.2.-, 5.3.2.6
   (3E)-2-oxohex-3-enedioate <-> (3E)-2-oxohex-3-enedioate  (intracellular)
   Genes: HPV225_0944